AGORA2 Streptococcus agalactiae 09mas018883: Ascorbate and aldarate metabolism
Organism: Streptococcus agalactiae 09mas018883
3 reactions and 5 genes.

1. L-ascorbate 6-phosphate lactonase, EC 3.1.1.-
   L-ascorbate-6-phosphate + H2O => 3-keto-L-gulonate-6-phosphate + H+  (cytosol)
   Genes: BSA_RS09205

2. galactarate dehydratase, EC 4.2.1.42
   D-Galactarate => 5-Dehydro-4-deoxy-D-glucarate + H2O  (cytosol)
   Genes: BSA_RS07370 or WP_000134275.1 or BSA_RS06290

3. L-Gulono-1,4-lactone lactonohydrolase
   L-gulono-1,4-lactone + H2O <=> L-gulonate + H+  (cytosol)
   Genes: WP_000240202.1